One subsystem of 1122619.3 (emmamglass/ProbioticsAndWomensHealth), a genome-scale metabolic model of Oligella ureolytica DSM 18253: 8 reactions and 5 genes.
The model file names no subsystems; reactions are grouped by the subsystem or pathway that their identifiers have in BiGG, VMH, KEGG or MetaCyc, so a group may be only a fragment of its pathway.
The model names genes by KEGG entries, such as deo:CAY53_10930. These are probably homologs, not this organism's own genes.

1. UDP glucuronic epimerase, EC 5.1.3.6
   UDPglucuronate <=> UDPgalacturonate  (cytosol)
   Genes: deo:CAY53_10930

2. D-Glucoside glucohydrolase, EC 3.2.1.21
   D-Glucoside + H2O <=> D-Glucose + ROH  (cytosol)
   Genes: lxy:O159_27230

3. Cellobiose Glucohydrolase, EC 3.2.1.21
   CELB + H2O <=> 2 beta-D-Glucose  (cytosol)
   Genes: lxy:O159_27230

4. maltose glucohydrolase, EC 3.2.1.20
   Maltose + H2O <=> 2 ALPHA-D-GLUCOSE  (cytosol)
   Genes: saca:FFV09_16835

5. R06088, EC 3.2.1.20, 3.2.1.26, 3.2.1.48
   H2O + Sucrose <=> FRUCTOSE + ALPHA-D-GLUCOSE  (cytosol)
   Genes: saca:FFV09_16835

6. Maltose-6'-phosphate 6-phosphoglucohydrolase, EC 3.2.1.122
   maltose-6-phosphate + H2O <=> ALPHA-D-GLUCOSE + 6-O-phosphonato-alpha-D-glucopyranose  (cytosol)
   Genes: elp:P12B_c3817

7. Alpha,Alpha-Trehalose-6-Phosphate Phosphoglucohydrolase, EC 3.2.1.122
   Trehalose 6-phosphate + H2O <=> ALPHA-D-GLUCOSE + 6-O-phosphonato-alpha-D-glucopyranose  (cytosol)
   Genes: elp:P12B_c3817

8. beta-D-Glucose 1-phosphate 1,6-phosphomutase, EC 5.4.2.6
   beta-D-Glucose 1-phosphate <=> beta-D-Glucose 6-phosphate  (cytosol)
   Genes: kdi:Krodi_1057

Subsystem: Starch and sucrose metabolism